Reactions with no subsystem in Pseudomonas aeruginosa PAO1
Subsystem of pseudomodel (karthik1290/Metrec), a genome-scale metabolic model of Pseudomonas aeruginosa PAO1. It holds 5 reactions.

- NAD+ + 3-Phospho-D-glycerate -> H+ + NADH + 3-Phosphohydroxypyruvate in the cytoplasm or cytosol. phosphoglycerate dehydrogenase (EC 1.1.1.95), no gene assigned.
- L-Glutamate + 3-Phosphohydroxypyruvate -> 2-Oxoglutarate + O-Phospho-L-serine in the cytoplasm or cytosol. phosphoserine transaminase (EC 2.6.1.52), no gene assigned.
- H2O + O-Phospho-L-serine -> Phosphate + L-Serine in the cytoplasm or cytosol. phosphoserine phosphatase (L-serine) (EC 3.1.3.3), no gene assigned.
- 5,6,7,8-Tetrahydrofolate + L-Serine <-> H2O + Glycine + 5,10-Methylenetetrahydrofolate in the cytoplasm or cytosol. glycine hydroxymethyltransferase, no gene assigned.
- NAD+ + L-Threonine -> H+ + NADH + L-2-Amino-3-oxobutanoate in the cytoplasm or cytosol. L-threonine dehydrogenase (w/ AOBUTDs) (EC 1.1.1.103), no gene assigned.